A KEGG organism pathway
Organism: Neisseria meningitidis M01-240149 (serogroup B) (Prokaryotes > Bacteria > Betaproteobacteria > Neisseria)
The steps and any description are KEGG's general ones. This genome's genes are matched to them by orthology.

## Reaction sequence 1 (genes listed for only part of it)
(1) 5-Phospho-alpha-D-ribose 1-diphosphate <=> 1-(5-Phospho-D-ribosyl)-ATP. 1-(5-Phospho-D-ribosyl)-ATP + Diphosphate <=> ATP + 5-Phospho-alpha-D-ribose 1-diphosphate (R01071, EC 2.4.2.17). Catalysed by ATP phosphoribosyltransferase: hisG (NMBM01240149_0601); ATP phosphoribosyltransferase regulatory subunit: NMBM01240149_1278.
(2) 1-(5-Phospho-D-ribosyl)-ATP => Phosphoribosyl-AMP. 1-(5-Phospho-D-ribosyl)-ATP + H2O <=> Phosphoribosyl-AMP + Diphosphate (R04035, EC 3.6.1.31). Catalysed by phosphoribosyl-ATP pyrophosphohydrolase: NMBM01240149_1492.
(3) Phosphoribosyl-AMP => 5-(5-Phospho-D-ribosylaminoformimino)-1-(5-phosphoribosyl)-imidazole-4-carboxamide. Phosphoribosyl-AMP + H2O <=> 5-(5-Phospho-D-ribosylaminoformimino)-1-(5-phosphoribosyl)-imidazole-4-carboxamide (R04037, EC 3.5.4.19). Catalysed by phosphoribosyl-AMP cyclohydrolase: NMBM01240149_1469.
(4) 5-(5-Phospho-D-ribosylaminoformimino)-1-(5-phosphoribosyl)-imidazole-4-carboxamide <=> N-(5'-Phospho-D-1'-ribulosylformimino)-5-amino-1-(5''-phospho-D-ribosyl)-4-imidazolecarboxamide (R04640, EC 5.3.1.16). Catalysed by phosphoribosylformimino-5-aminoimidazole carboxamide ribotide isomerase: hisA (NMBM01240149_1467).
(5) N-(5'-Phospho-D-1'-ribulosylformimino)-5-amino-1-(5''-phospho-D-ribosyl)-4-imidazolecarboxamide => D-erythro-1-(Imidazol-4-yl)glycerol 3-phosphate. N-(5'-Phospho-D-1'-ribulosylformimino)-5-amino-1-(5''-phospho-D-ribosyl)-4-imidazolecarboxamide + L-Glutamine <=> D-erythro-1-(Imidazol-4-yl)glycerol 3-phosphate + 1-(5'-Phosphoribosyl)-5-amino-4-imidazolecarboxamide + L-Glutamate (R04558, EC 4.3.2.10). Catalysed by imidazole glycerol-phosphate synthase subunit HisF: NMBM01240149_1468; imidazole glycerol-phosphate synthase subunit HisH: hisH (NMBM01240149_1466).
(6) D-erythro-1-(Imidazol-4-yl)glycerol 3-phosphate => 3-(Imidazol-4-yl)-2-oxopropyl phosphate. D-erythro-1-(Imidazol-4-yl)glycerol 3-phosphate <=> 3-(Imidazol-4-yl)-2-oxopropyl phosphate + H2O (R03457, EC 4.2.1.19). Catalysed by imidazoleglycerol-phosphate dehydratase: NMBM01240149_0597.
(7) 3-(Imidazol-4-yl)-2-oxopropyl phosphate <=> L-Histidinol phosphate. L-Histidinol phosphate + 2-Oxoglutarate <=> 3-(Imidazol-4-yl)-2-oxopropyl phosphate + L-Glutamate (R03243, EC 2.6.1.9). Catalysed by histidinol-phosphate aminotransferase: hisC (NMBM01240149_0598).
(8) L-Histidinol phosphate => L-Histidinol. Reaction R03013. No gene is listed for this step.
(9) L-Histidinol => L-Histidinal. L-Histidinol + NAD+ <=> L-Histidinal + NADH + H+ (R03012, EC 1.1.1.23). Catalysed by histidinol dehydrogenase: NMBM01240149_0599.
(10) L-Histidinal => L-Histidine. L-Histidinal + H2O + NAD+ <=> L-Histidine + NADH + H+ (R01163, EC 1.1.1.23). Catalysed by histidinol dehydrogenase: NMBM01240149_0599.

Name of this pathway: Histidine metabolism - Neisseria meningitidis M01-240149 (serogroup B)
KEGG pathway nmm00340
Class: Metabolism > Amino acid metabolism

## Modules complete in this genome
- Histidine biosynthesis, PRPP => histidine (M00026)
